Mergem of Mus musculus translated to metanetx (mergem v1.1.0) (natJimenez/eukaryo_methods): Steroid biosynthesis
Organism: an organism or community that the file does not name
7 reactions and 8 genes.
The model file names no subsystems; reactions are grouped by the subsystem or pathway that their identifiers have in BiGG, VMH, KEGG or MetaCyc, so a group may be only a fragment of its pathway.

reaction | equation | compartment | EC | gene rule | PMID
C-14 sterol reductase | 4,4-Dimethyl-5Alpha-Cholesta-8,14,24-Trien-3Beta-Ol + Proton + Nicotinamide Adenine Dinucleotide Phosphate - Reduced => 14-Demethyllanosterol + Nicotinamide Adenine Dinucleotide Phosphate | endoplasmic_reticulum | - | 100766362 | -
Lanosterol synthase | Squalene 2,3-Epoxide => Lanosterol | endoplasmic_reticulum | 5.4.99.7 | 100753498 | -
Hydroxymethylglutaryl CoA reductase (ir) | 2 Proton + Hydroxymethylglutaryl Coenzyme A + 2 Nicotinamide Adenine Dinucleotide Phosphate - Reduced => Coenzyme A + (R)-Mevalonate + 2 Nicotinamide Adenine Dinucleotide Phosphate | peroxisome | 1.1.1.34 | 100756363 | -
Mevalonate kinase (atp) | Adenosine Triphosphate + (R)-Mevalonate => (R)-5-Phosphonatomevalonate + Adenosine Diphosphate + Proton | peroxisome | 2.7.1.36 | 100751653 | -
Phosphomevalonate kinase | (R)-5-Phosphonatomevalonate + Adenosine Triphosphate => (R)-5-Diphosphomevalonate + Adenosine Diphosphate | peroxisome | 2.7.4.2 | 100759992 | -
Diphosphomevalonate decarboxylase | (R)-5-Diphosphomevalonate + Adenosine Triphosphate => Adenosine Diphosphate + Carbon Dioxide + Isopentenyl Diphosphate + Orthophosphate | peroxisome | 4.1.1.33 | 100766541 | -
Isopentenyl-diphosphate D-isomerase | Isopentenyl Diphosphate <=> Dimethylallyl Diphosphate | peroxisome | 5.3.3.2 | (100752366) or (100752668) | -